# Cardiolipin Biosynthesis CL(8:0/i-14:0/25:0/25:0) (SMP0386836)

Organism: Homo sapiens
Category: Metabolite Pathway / Metabolic

## Summary
Cardiolipin (CL) is an important component of the inner mitochondrial membrane where it constitutes about 20% of the total lipid composition. It is essential for the optimal function of numerous enzymes that are involved in mitochondrial energy metabolism (Wikipedia). Cardiolipin biosynthesis occurs mainly in the mitochondria, but there also exists an alternative synthesis route for CDP-diacylglycerol that takes place in the endoplasmic reticulum. This second route may supplement this pathway. All membrane-localized enzymes are coloured dark green in the image. First, dihydroxyacetone phosphate (or glycerone phosphate) from glycolysis is used by the cytosolic enzyme glycerol-3-phosphate dehydrogenase [NAD(+)] to synthesize sn-glycerol 3-phosphate. Second, the mitochondrial outer membrane enzyme glycerol-3-phosphate acyltransferase esterifies an acyl-group to the sn-1 position of sn-glycerol 3-phosphate to form 1-acyl-sn-glycerol 3-phosphate (lysophosphatidic acid or LPA). Third, the enzyme 1-acyl-sn-glycerol-3-phosphate acyltransferase converts LPA into phosphatidic acid (PA or 1,2-diacyl-sn-glycerol 3-phosphate) by esterifying an acyl-group to the sn-2 position of the glycerol backbone. PA is then transferred to the inner mitochondrial membrane to continue cardiolipin synthesis. Fourth, magnesium-dependent phosphatidate cytidylyltransferase catalyzes the conversion of PA into CDP-diacylglycerol. Fifth, CDP-diacylglycerol--glycerol-3-phosphate 3-phosphatidyltransferase synthesizes phosphatidylglycerophosphate (PGP). Sixth, phosphatidylglycerophosphatase and protein-tyrosine phosphatase dephosphorylates PGP to form phosphatidylglycerol (PG). Last, cardiolipin synthase catalyzes the synthesis of cardiolipin by transferring a phosphatidyl group from a second CDP-diacylglycerol to PG. It requires a divalent metal cation cofactor.

## Proteins
Glycerol-3-phosphate dehydrogenase [NAD(+)], cytoplasmic (GPD1, P21695); 1-Acyl-sn-glycerol-3-phosphate acyltransferase epsilon (AGPAT5, Q9NUQ2); Phosphatidate cytidylyltransferase 2 (CDS2, O95674); CDP-diacylglycerol--glycerol-3-phosphate 3-phosphatidyltransferase, mitochondrial (PGS1, Q32NB8); Phosphatidylglycerophosphatase and protein-tyrosine phosphatase 1 (PTPMT1, Q8WUK0); Cardiolipin synthase (CRLS1, Q9UJA2); Glycerol-3-phosphate acyltransferase

## Genes in the diagram
GPAM

## Metabolites
CDP-DG(25:0/25:0); Coenzyme A; Cytidine monophosphate; Cytidine triphosphate; Dihydroxyacetone phosphate; Glycerol 3-phosphate; Hydrogen Ion; Isotetradecanoyl-CoA; LysoPA(8:0/0:0); NAD; NADH; Octanoyl-CoA; PA(8:0/i-14:0); PG(16:0/16:0); Phosphate; Pyrophosphate; Water

## Reactions among these elements
1. Dihydroxyacetone phosphate + NADH => Glycerol 3-phosphate + NAD; enzyme: Glycerol-3-phosphate dehydrogenase [NAD(+)], cytoplasmic (GPD1)
2. Octanoyl-CoA + Glycerol 3-phosphate => Coenzyme A + LysoPA(8:0/0:0); enzyme: Glycerol-3-phosphate acyltransferase (GPAM)
3. LysoPA(8:0/0:0) + Isotetradecanoyl-CoA => Coenzyme A + PA(8:0/i-14:0); enzyme: 1-Acyl-sn-glycerol-3-phosphate acyltransferase epsilon

## References
PMID 16678169, PMID 21173190, PMID 22409430, PMID 16460752, PMID 24549054, PMID 7772607, PMID 14702039, PMID 17974005